Pathway: Methane metabolism - Klebsiella pneumoniae PMK1
KEGG pathway kpx00680
Organism: Klebsiella pneumoniae PMK1 (Prokaryotes > Bacteria > Enterobacteria > Klebsiella)
Derived from the reference map by orthology, which does not show that the pathway is active here.
Class: Metabolism > Energy metabolism

[Serine biosynthesis, glycerate-3P => serine (module M00020, complete in this genome)]
1) 3-Phospho-D-glycerate => 3-Phosphonooxypyruvate. 3-Phospho-D-glycerate + NAD+ <=> 3-Phosphonooxypyruvate + NADH + H+ (R01513, EC 1.1.1.95). Catalysed by D-3-phosphoglycerate dehydrogenase / 2-oxoglutarate reductase: serA_1 (PMK1_00833), yoaD_1 (PMK1_02568), yoaD_2 (PMK1_02969), serA_2 (PMK1_03955).
2) 3-Phosphonooxypyruvate => O-Phospho-L-serine. O-Phospho-L-serine + 2-Oxoglutarate <=> 3-Phosphonooxypyruvate + L-Glutamate (R04173, EC 2.6.1.52). Catalysed by phosphoserine aminotransferase: serC (PMK1_03271).
3) O-Phospho-L-serine => L-Serine. O-Phospho-L-serine + H2O <=> L-Serine + Orthophosphate (R00582, EC 3.1.3.3). Catalysed by phosphoserine phosphatase: serB (PMK1_02306).

[Formaldehyde assimilation, serine pathway (module M00346, partly present)]
1) Glycine => L-Serine. 5,10-Methylenetetrahydrofolate + Glycine + H2O <=> Tetrahydrofolate + L-Serine (R00945, EC 2.1.2.1). Catalysed by glycine hydroxymethyltransferase: glyA (PMK1_00373).
2) L-Serine => Hydroxypyruvate. Reaction R00588. No gene is listed for this step.
3) Hydroxypyruvate => D-Glycerate. Reaction R01388. No gene is listed for this step.
4) D-Glycerate => 2-Phospho-D-glycerate. D-Glycerate + ATP <=> 2-Phospho-D-glycerate + ADP (R08572, EC 2.7.1.165). Catalysed by glycerate 2-kinase: ttuD (PMK1_03637).
5) 2-Phospho-D-glycerate <=> Phosphoenolpyruvate. 2-Phospho-D-glycerate <=> Phosphoenolpyruvate + H2O (R00658, EC 4.2.1.11). Catalysed by enolase 1/2/3: eno (PMK1_00604).
6) Phosphoenolpyruvate => Oxaloacetate. Orthophosphate + Oxaloacetate <=> H2O + Phosphoenolpyruvate + CO2 (R00345, EC 4.1.1.31). Catalysed by phosphoenolpyruvate carboxylase: ppc (PMK1_01735).
7) Oxaloacetate => (S)-Malate. (S)-Malate + NAD+ <=> Oxaloacetate + NADH + H+ (R00342, EC 1.1.1.37). Catalysed by malate dehydrogenase: mdh_1 (PMK1_01152).
8) (S)-Malate => L-Malyl-CoA. Reaction R01256. No gene is listed for this step.
9) L-Malyl-CoA => Glyoxylate. Reaction R00473. No gene is listed for this step.
10) Glyoxylate => Glycine. Reaction R00588. No gene is listed for this step.

[Formaldehyde assimilation, xylulose monophosphate pathway (module M00344, partly present)]
1) Formaldehyde => Glycerone. Reaction R01440. No gene is listed for this step.
2) Glycerone => Glycerone phosphate. Reaction R01011. No gene is listed for this step.
3) Glycerone phosphate <=> D-Fructose 1,6-bisphosphate. D-Fructose 1,6-bisphosphate <=> Glycerone phosphate + D-Glyceraldehyde 3-phosphate (R01068, EC 4.1.2.13). Catalysed by fructose-bisphosphate aldolase, class II: fbaA (PMK1_00839), fba (PMK1_02678); fructose-bisphosphate aldolase, class I: fbaB (PMK1_00036).
4) D-Fructose 1,6-bisphosphate => D-Fructose 6-phosphate. D-Fructose 1,6-bisphosphate + H2O <=> D-Fructose 6-phosphate + Orthophosphate (R00762, EC 3.1.3.11). Catalysed by fructose-1,6-bisphosphatase II: glpX (PMK1_01505); fructose-1,6-bisphosphatase I: fbp (PMK1_02094).

[Further reactions]
Acetate <=> Acetyl phosphate. ATP + Acetate <=> ADP + Acetyl phosphate (R00315, EC 2.7.2.1). Catalysed by acetate kinase: ackA (PMK1_00184).
Acetyl phosphate <=> Acetyl-CoA. Acetyl-CoA + Orthophosphate <=> CoA + Acetyl phosphate (R00230, EC 2.3.1.8). Catalysed by phosphate acetyltransferase: pta (PMK1_00185).
Acetate <=> Acetyl-CoA. ATP + Acetate + CoA <=> AMP + Diphosphate + Acetyl-CoA (R00235, EC 6.2.1.1). Catalysed by acetyl-CoA synthetase: acs (PMK1_01951).
(2R)-3-Sulfolactate => 3-Sulfopyruvate. (2R)-3-Sulfolactate + NAD+ <=> 3-Sulfopyruvate + NADH + H+ (R07136, EC 1.1.1.37). Catalysed by malate dehydrogenase: mdh_1.
D-Fructose 6-phosphate => D-Fructose 1,6-bisphosphate. ATP + D-Fructose 6-phosphate <=> ADP + D-Fructose 1,6-bisphosphate (R00756, EC 2.7.1.11). Catalysed by 6-phosphofructokinase 1: pfkA (PMK1_01713); 6-phosphofructokinase 2: pfkB (PMK1_04550).
L-Serine => 5,10-Methylenetetrahydromethanopterin. L-Serine + 5,6,7,8-Tetrahydromethanopterin <=> 5,10-Methylenetetrahydromethanopterin + Glycine + H2O (R09099, EC 2.1.2.1). Catalysed by glycine hydroxymethyltransferase: glyA.
2-Phospho-D-glycerate <=> 3-Phospho-D-glycerate (R01518, EC 5.4.2.11, 5.4.2.12). Catalysed by 2,3-bisphosphoglycerate-dependent phosphoglycerate mutase: gpmA (PMK1_03095); 2,3-bisphosphoglycerate-independent phosphoglycerate mutase: gpmI (PMK1_01460); 2,3-bisphosphoglycerate-dependent phosphoglycerate mutase: pspB_1 (PMK1_02313).
Formate => CO2. Formate + NAD+ <=> H+ + CO2 + NADH (R00519, EC 1.17.1.9). Catalysed by formate dehydrogenase major subunit: fdoG_1 (PMK1_01685), fdoG_2 (PMK1_01686); formate dehydrogenase iron-sulfur subunit: fdoH (PMK1_01684); formate dehydrogenase subunit gamma: fdoI (PMK1_01683).
CO2 => Formate. CO2 + Hydrogen <=> Formate (R12754, EC 1.17.98.5). Catalysed by formate dehydrogenase (hydrogenase) / hydrogen-dependent carbon dioxide reductase: fdhF_1 (PMK1_01954), fdhF_2 (PMK1_01955), fdhF_4 (PMK1_04454).
Pyruvate => Phosphoenolpyruvate. ATP + Pyruvate + H2O <=> AMP + Phosphoenolpyruvate + Orthophosphate (R00199, EC 2.7.9.2). Catalysed by pyruvate, water dikinase: ppsA (PMK1_04527).
S-(Hydroxymethyl)glutathione => S-Formylglutathione. S-(Hydroxymethyl)glutathione + NAD+ <=> S-Formylglutathione + NADH + H+ (R06983, EC 1.1.1.284). Catalysed by S-(hydroxymethyl)glutathione dehydrogenase / alcohol dehydrogenase: frmA (PMK1_04295), frmA (PMK1_a00028).
S-Formylglutathione => Formate. S-Formylglutathione + H2O <=> Formate + Glutathione (R00527, EC 3.1.2.12). Catalysed by S-formylglutathione hydrolase: yeiG (PMK1_00079), frmB (PMK1_a00027).

[Modules complete in this genome]
Serine biosynthesis, glycerate-3P => serine (M00020)
